Cardiolipin Biosynthesis CL(i-14:0/i-14:0/i-14:0/i-21:0) (SMP0062451, PW063403)

Organism: Homo sapiens
Category: Disease

Steps:
1. NADH + Dihydroxyacetone phosphate + Hydrogen Ion => NAD + Glycerol 3-phosphate; catalyst: Glycerol-3-phosphate dehydrogenase [NAD(+)], cytoplasmic (GPD1)
2. Isotetradecanoyl-CoA + Glycerol 3-phosphate => Coenzyme A + LPA(i-14:0/0:0); catalyst: Glycerol-3-phosphate acyltransferase 1, mitochondrial (GPAM)
3. LPA(i-14:0/0:0) + Isotetradecanoyl-CoA => Coenzyme A + PA(i-14:0/i-14:0); catalyst: 1-acyl-sn-glycerol-3-phosphate acyltransferase epsilon (AGPAT5)
4. PA(i-14:0/i-14:0) + Cytidine triphosphate => CDP-DG(i-14:0/i-14:0) + Pyrophosphate; catalyst: Phosphatidate cytidylyltransferase 2 (CDS2); EC 2.7.7.41
5. CDP-DG(i-14:0/i-14:0) + Glycerol 3-phosphate => Cytidine monophosphate + PGP(i-14:0/i-14:0); catalyst: CDP-diacylglycerol--glycerol-3-phosphate 3-phosphatidyltransferase, mitochondrial (PGS1); EC 2.7.8.5
6. PGP(i-14:0/i-14:0) + Water => PG(i-14:0/i-14:0) + Phosphate; catalyst: Phosphatidylglycerophosphatase and protein-tyrosine phosphatase 1 (PTPMT1)
7. PG(i-14:0/i-14:0) + CDP-DG(i-14:0/i-21:0) => Cytidine monophosphate + CL(i-14:0/i-14:0/i-14:0/i-21:0); catalyst: Cardiolipin synthase (CRLS1)

Linked pathways:
Glycolysis via Dihydroxyacetone phosphate

Proteins:
Phosphatidate cytidylyltransferase 2 (CDS2, O95674); Cardiolipin synthase (CRLS1, Q9UJA2); CDP-diacylglycerol--glycerol-3-phosphate 3-phosphatidyltransferase, mitochondrial (PGS1, Q32NB8); Glycerol-3-phosphate acyltransferase 1, mitochondrial (GPAM, Q9HCL2); Glycerol-3-phosphate dehydrogenase [NAD(+)], cytoplasmic (GPD1, P21695); Phosphatidylglycerophosphatase and protein-tyrosine phosphatase 1 (PTPMT1, Q8WUK0); 1-acyl-sn-glycerol-3-phosphate acyltransferase epsilon (AGPAT5, Q9NUQ2)

Metabolites:
CDP-DG(i-14:0/i-14:0); CDP-DG(i-14:0/i-21:0); CL(i-14:0/i-14:0/i-14:0/i-21:0); Coenzyme A; Cytidine monophosphate; Cytidine triphosphate; Dihydroxyacetone phosphate; Glycerol 3-phosphate; Hydrogen Ion; Isotetradecanoyl-CoA; LPA(i-14:0/0:0); NAD; NADH; PA(i-14:0/i-14:0); PG(i-14:0/i-14:0); PGP(i-14:0/i-14:0); Phosphate; Pyrophosphate; Water

Summary:
Cardiolipin (CL) is an important component of the inner mitochondrial membrane where it constitutes about 20% of the total lipid composition. It is essential for the optimal function of numerous enzymes that are involved in mitochondrial energy metabolism. (Wikipedia) Cardiolipin biosynthesis occurs mainly in the mitochondria, but there also exists an alternative synthesis route for CDP-diacylglycerol that takes place in the endoplasmic reticulum. This second route may supplement this pathway. All membrane-localized enzymes are coloured dark green in the image. First, dihydroxyacetone phosphate (or glycerone phosphate) from glycolysis is used by the cytosolic enzyme glycerol-3-phosphate dehydrogenase [NAD(+)] to synthesize sn-glycerol 3-phosphate. Second, the mitochondrial outer membrane enzyme glycerol-3-phosphate acyltransferase esterifies an acyl-group to the sn-1 position of sn-glycerol 3-phosphate to form 1-acyl-sn-glycerol 3-phosphate (lysophosphatidic acid or LPA). Third, the enzyme 1-acyl-sn-glycerol-3-phosphate acyltransferase converts LPA into phosphatidic acid (PA or 1,2-diacyl-sn-glycerol 3-phosphate) by esterifying an acyl-group to the sn-2 position of the glycerol backbone. PA is then transferred to the inner mitochondrial membrane to continue cardiolipin synthesis. Fourth, magnesium-dependent phosphatidate cytidylyltransferase catalyzes the conversion of PA into CDP-diacylglycerol. Fifth, CDP-diacylglycerol--glycerol-3-phosphate 3-phosphatidyltransferase synthesizes phosphatidylglycerophosphate (PGP). Sixth, phosphatidylglycerophosphatase and protein-tyrosine phosphatase dephosphorylates PGP to form phosphatidylglycerol (PG). Last, cardiolipin synthase catalyzes the synthesis of cardiolipin by transferring a phosphatidyl group from a second CDP-diacylglycerol to PG. It requires a divalent metal cation cofactor. Newly synthesized cardiolipins undergo remodeling, a process carried out by the enzyme tafazzin. A mutated tafazzin gene disrupts this post-synthetic remodeling and causes Barth syndrome (BTHS), an X-linked human disease (PMID: 16973164). BTHS patients seem to lack acyl specificity and consequently, many potential cardiolipin species can exist (PMID: 16226238).

References:
PMID 16678169, PMID 21173190, PMID 22409430, PMID 18238778, PMID 16460752, PMID 24549054, PMID 7772607, PMID 14702039, PMID 17974005